Alanine, aspartate and glutamate metabolism in Sulfuricella denitrificans skB26
Subsystem of KBase model GCF_000297055.2, a genome-scale metabolic model of Sulfuricella denitrificans skB26. It holds 12 reactions and 17 genes.
The model file names no subsystems; reactions are grouped by the subsystem or pathway that their identifiers have in BiGG, VMH, KEGG or MetaCyc, so a group may be only a fragment of its pathway.

1. L-Aspartic acid:oxygen oxidoreductase (deaminating) (rxn00262_c0), EC 1.4.3.16, 1.4.3.2
   H2O + O2 + L-Aspartate -> NH3 + H2O2 + Oxaloacetate  (cytosol)
   Genes: SCD_RS06880

2. L-Aspartate:2-oxoglutarate aminotransferase (rxn00260_c0), EC 2.6.1.1
   2-Oxoglutarate + L-Aspartate <-> L-Glutamate + Oxaloacetate  (cytosol)
   Genes: SCD_RS05585 and SCD_RS07680 and SCD_RS00130

3. L-glutamine:D-fructose-6-phosphate isomerase (deaminating) (rxn00555_c0), EC 2.6.1.16
   L-Glutamine + D-fructose-6-phosphate <-> L-Glutamate + D-Glucosamine phosphate  (cytosol)
   Genes: SCD_RS14935

4. L-Glutamate:ammonia ligase (ADP-forming) (rxn00187_c0), EC 6.3.1.2
   ATP + NH3 + L-Glutamate -> ADP + Phosphate + L-Glutamine + H+  (cytosol)
   Genes: SCD_RS00960

5. L-aspartate:L-glutamine amido-ligase (AMP-forming) (rxn00416_c0), EC 6.3.5.4
   H2O + ATP + L-Aspartate + L-Glutamine -> PPi + AMP + L-Glutamate + 2 H+ + L-Asparagine  (cytosol)
   Genes: SCD_RS14790 and SCD_RS08310

6. L-Glutamate:NADP+ oxidoreductase (transaminating) (rxn00085_c0), EC 1.4.1.13
   NADP + 2 L-Glutamate <-> NADPH + 2-Oxoglutarate + L-Glutamine + H+  (cytosol)
   Genes: SCD_RS10700 and SCD_RS14890 and SCD_RS14885

7. L-Glutamine amidohydrolase (rxn00189_c0), EC 3.5.1.2, 3.5.1.38, 6.3.5.4
   H2O + L-Glutamine -> NH3 + L-Glutamate  (cytosol)
   Genes: SCD_RS09140

8. L-Alanine:glyoxylate aminotransferase (rxn00272_c0), EC 2.6.1.44
   L-Alanine + Glyoxalate <-> Pyruvate + Glycine  (cytosol)
   Genes: SCD_RS05645

9. L-Alanine:NAD+ oxidoreductase (deaminating) (rxn00278_c0), EC 1.4.1.1
   H2O + NAD + L-Alanine <-> NADH + NH3 + Pyruvate + H+  (cytosol)
   Genes: SCD_RS09785

10. Succinate-semialdehyde:NAD+ oxidoreductase (rxn00508_c0), EC 1.2.1.16, 1.2.1.24
   H2O + NAD + 4-Oxobutanoate -> NADH + Succinate + 2 H+  (cytosol)
   Genes: SCD_RS01960

11. L-Citrulline:L-aspartate ligase (AMP-forming) (rxn01434_c0), EC 6.3.4.5
   ATP + L-Aspartate + Citrulline <-> PPi + AMP + 2 H+ + L-Argininosuccinate  (cytosol)
   Genes: SCD_RS10815

12. 2-(Nomega-L-arginino)succinate arginine-lyase (fumarate-forming) (rxn00802_c0), EC 4.3.2.1
   L-Argininosuccinate <-> L-Arginine + Fumarate  (cytosol)
   Genes: SCD_RS13865

Genes: SCD_RS06880, SCD_RS14790, SCD_RS08310, SCD_RS13865, SCD_RS05645, SCD_RS14935, SCD_RS01960, SCD_RS00960, SCD_RS09140, SCD_RS09785, SCD_RS05585, SCD_RS07680, SCD_RS00130, SCD_RS10815, SCD_RS10700, SCD_RS14890, SCD_RS14885